Anaplerotic Reactions in an organism or community that the file does not name
Subsystem of iEco1335_W3110 (laurashub/BMI206IndividualProject), a genome-scale metabolic model of an organism or community that the file does not name. It holds 8 reactions and 10 genes.

1. Isocitrate lyase (r_ICL), EC 4.1.3.1
   Isocitrate → Glyoxylate + Succinate  (cytosol)
   Genes: ECK4007

2. malate synthase (r_MALS), EC 4.1.3.2
   Acetyl-CoA + Glyoxylate + H2O → CoA + H+ + L-Malate  (cytosol)
   Genes: (ECK4006) or (ECK2970)

3. malic enzyme (NAD) (r_ME1), EC 1.1.1.38
   L-Malate + NAD+ → CO2 + NADH + Pyruvate  (cytosol)
   Genes: ECK1473

4. malic enzyme (NADP) (r_ME2), EC 1.1.1.40
   L-Malate + NADP+ → CO2 + NADPH + Pyruvate  (cytosol)
   Genes: ECK2458

5. inorganic diphosphatase (r_PPA), EC 3.6.1.1
   H2O + Diphosphate → H+ + 2 Phosphate  (cytosol)
   Genes: (ECK4222) or (ECK2498) or (ECK2739)

6. inorganic triphosphatase (r_PPA2), EC 3.6.1.1
   H2O + Inorganic triphosphate → H+ + Phosphate + Diphosphate  (cytosol)
   Genes: (ECK2739) or (ECK2498)

7. phosphoenolpyruvate carboxylase (r_PPC), EC 4.1.1.31
   CO2 + H2O + Phosphoenolpyruvate → H+ + Oxaloacetate + Phosphate  (cytosol)
   Genes: ECK3947

8. phosphoenolpyruvate carboxykinase (r_PPCK), EC 4.1.1.49
   ATP + Oxaloacetate → ADP + CO2 + Phosphoenolpyruvate  (cytosol)
   Genes: ECK3390